Cardiolipin Biosynthesis CL(i-12:0/i-12:0/i-15:0/a-15:0)[rac] (SMP0431523)

Organism: Mus musculus
Category: Metabolite Pathway / Metabolic

Description:
Cardiolipin (CL) is an important component of the inner mitochondrial membrane where it constitutes about 20% of the total lipid composition. It is essential for the optimal function of numerous enzymes that are involved in mitochondrial energy metabolism (Wikipedia). Cardiolipin biosynthesis occurs mainly in the mitochondria, but there also exists an alternative synthesis route for CDP-diacylglycerol that takes place in the endoplasmic reticulum. This second route may supplement this pathway. All membrane-localized enzymes are coloured dark green in the image. First, dihydroxyacetone phosphate (or glycerone phosphate) from glycolysis is used by the cytosolic enzyme glycerol-3-phosphate dehydrogenase [NAD(+)] to synthesize sn-glycerol 3-phosphate. Second, the mitochondrial outer membrane enzyme glycerol-3-phosphate acyltransferase esterifies an acyl-group to the sn-1 position of sn-glycerol 3-phosphate to form 1-acyl-sn-glycerol 3-phosphate (lysophosphatidic acid or LPA). Third, the enzyme 1-acyl-sn-glycerol-3-phosphate acyltransferase converts LPA into phosphatidic acid (PA or 1,2-diacyl-sn-glycerol 3-phosphate) by esterifying an acyl-group to the sn-2 position of the glycerol backbone. PA is then transferred to the inner mitochondrial membrane to continue cardiolipin synthesis. Fourth, magnesium-dependent phosphatidate cytidylyltransferase catalyzes the conversion of PA into CDP-diacylglycerol. Fifth, CDP-diacylglycerol--glycerol-3-phosphate 3-phosphatidyltransferase synthesizes phosphatidylglycerophosphate (PGP). Sixth, phosphatidylglycerophosphatase and protein-tyrosine phosphatase dephosphorylates PGP to form phosphatidylglycerol (PG). Last, cardiolipin synthase catalyzes the synthesis of cardiolipin by transferring a phosphatidyl group from a second CDP-diacylglycerol to PG. It requires a divalent metal cation cofactor.

Proteins:
Glycerol-3-phosphate dehydrogenase [NAD(+)], cytoplasmic (Gpd1, P13707); Glycerol-3-phosphate dehydrogenase [NAD(+)], cytoplasmic (Gpd1, Q5DTS5); 1-Acyl-sn-glycerol-3-phosphate acyltransferase epsilon (Agpat5, Q9D1E8); 1-acyl-sn-glycerol-3-phosphate acyltransferase epsilon (Agpat5, Q8CGN6); Phosphatidate cytidylyltransferase 2 (Cds2, Q99L43); Phosphatidate cytidylyltransferase 2 (Cds2, Q6NSU1); CDP-diacylglycerol--glycerol-3-phosphate 3-phosphatidyltransferase, mitochondrial (Pgs1, Q8BHF7); CDP-diacylglycerol--glycerol-3-phosphate 3-phosphatidyltransferase, mitochondrial (Pgs1, Q8R4R7); Phosphatidylglycerophosphatase and protein-tyrosine phosphatase 1 (Ptpmt1, Q66GT5); Phosphatidylglycerophosphatase and protein-tyrosine phosphatase 1 (Ptpmt1, Q9D622); Glycerol-3-phosphate acyltransferase; Cardiolipin synthase

Genes in the diagram:
Gpam, Crls1

Metabolites:
CDP-DG(i-12:0/i-12:0); CDP-DG(i-15:0/a-15:0); Coenzyme A; Cytidine monophosphate; Cytidine triphosphate; Dihydroxyacetone phosphate; Glycerol 3-phosphate; Hydrogen Ion; Isododecanoyl-CoA; LysoPA(i-12:0/0:0); NAD; NADH; PA(i-12:0/i-12:0); PG(16:0/16:0); PGP(i-12:0/i-12:0); Phosphate; Pyrophosphate; Water

Reactions among these elements:
1. Dihydroxyacetone phosphate + NADH => Glycerol 3-phosphate + NAD; catalysed by Glycerol-3-phosphate dehydrogenase [NAD(+)], cytoplasmic (Gpd1)
2. Isododecanoyl-CoA + Glycerol 3-phosphate => Coenzyme A + LysoPA(i-12:0/0:0); catalysed by Glycerol-3-phosphate acyltransferase
3. LysoPA(i-12:0/0:0) + Isododecanoyl-CoA => PA(i-12:0/i-12:0) + Coenzyme A; catalysed by 1-Acyl-sn-glycerol-3-phosphate acyltransferase epsilon
4. Cytidine triphosphate + PA(i-12:0/i-12:0) => Pyrophosphate + CDP-DG(i-12:0/i-12:0); catalysed by Phosphatidate cytidylyltransferase 2
5. CDP-DG(i-12:0/i-12:0) + Glycerol 3-phosphate => PGP(i-12:0/i-12:0) + Cytidine monophosphate; catalysed by CDP-diacylglycerol--glycerol-3-phosphate 3-phosphatidyltransferase, mitochondrial

References:
PMID 3027100, PMID 3755721, PMID 3015943, PMID 1721057, PMID 16682971, PMID 16141072